A KEGG organism pathway
Organism: Brucella pinnipedialis 6/566 (Prokaryotes > Bacteria > Alphaproteobacteria > Brucella)
Genes are placed on KEGG's reference pathway by orthology. The organism may not use every step.

Reaction sequence 1
Step 1: L-Leucine <=> 4-Methyl-2-oxopentanoate. L-Leucine + 2-Oxoglutarate <=> 4-Methyl-2-oxopentanoate + L-Glutamate (R01090, EC 2.6.1.42). Catalysed by branched-chain amino acid aminotransferase: DK65_2966.
Step 2: 4-Methyl-2-oxopentanoate + Enzyme N6-(lipoyl)lysine => [Dihydrolipoyllysine-residue (2-methylpropanoyl)transferase] S-(3-methylbutanoyl)dihydrolipoyllysine. 4-Methyl-2-oxopentanoate + Thiamin diphosphate <=> 3-Methyl-1-hydroxybutyl-ThPP + CO2 (R07601, EC 1.2.4.4). Catalysed by 2-oxoisovalerate dehydrogenase E1 component subunit alpha: bkdA1 (DK65_3106); 2-oxoisovalerate dehydrogenase E1 component subunit beta: bkdA2 (DK65_3105); 2-oxoisovalerate dehydrogenase E1 component: DK65_2424. Then: 3-Methyl-1-hydroxybutyl-ThPP + Enzyme N6-(lipoyl)lysine <=> [Dihydrolipoyllysine-residue (2-methylpropanoyl)transferase] S-(3-methylbutanoyl)dihydrolipoyllysine + Thiamin diphosphate (R07602, EC 1.2.4.4). Catalysed by 2-oxoisovalerate dehydrogenase E1 component subunit alpha: bkdA1; 2-oxoisovalerate dehydrogenase E1 component subunit beta: bkdA2; 2-oxoisovalerate dehydrogenase E1 component: DK65_2424.
Step 3: [Dihydrolipoyllysine-residue (2-methylpropanoyl)transferase] S-(3-methylbutanoyl)dihydrolipoyllysine => 3-Methylbutanoyl-CoA + Enzyme N6-(dihydrolipoyl)lysine. 3-Methylbutanoyl-CoA + Enzyme N6-(dihydrolipoyl)lysine <=> CoA + [Dihydrolipoyllysine-residue (2-methylpropanoyl)transferase] S-(3-methylbutanoyl)dihydrolipoyllysine (R04097, EC 2.3.1.168). Catalysed by 2-oxoisovalerate dehydrogenase E2 component (dihydrolipoyl transacylase): bkdB (DK65_3104).
Step 4: Enzyme N6-(dihydrolipoyl)lysine => Enzyme N6-(lipoyl)lysine. Enzyme N6-(dihydrolipoyl)lysine + NAD+ <=> Enzyme N6-(lipoyl)lysine + NADH + H+ (R07618, EC 1.8.1.4). Catalysed by dihydrolipoyl dehydrogenase: lpdA (DK65_1603), lpdA (DK65_248), lpdA (DK65_3102).
Step 5: From the product of step 3: 3-Methylbutanoyl-CoA => 3-Methylcrotonyl-CoA. 3-Methylbutanoyl-CoA + FAD <=> 3-Methylcrotonyl-CoA + FADH2 (R04095, EC 1.3.8.4, 1.3.8.7). Catalysed by acyl-CoA dehydrogenase: DK65_2845; isovaleryl-CoA dehydrogenase: DK65_1340.
Step 6: 3-Methylcrotonyl-CoA => 3-Methylglutaconyl-CoA. ATP + 3-Methylcrotonyl-CoA + HCO3- <=> ADP + Orthophosphate + 3-Methylglutaconyl-CoA (R04138, EC 6.4.1.4). Catalysed by 3-methylcrotonyl-CoA carboxylase alpha subunit: DK65_1342; 3-methylcrotonyl-CoA carboxylase beta subunit: DK65_1341.
Step 7: 3-Methylglutaconyl-CoA <=> (S)-3-Hydroxy-3-methylglutaryl-CoA. (S)-3-Hydroxy-3-methylglutaryl-CoA <=> 3-Methylglutaconyl-CoA + H2O (R02085, EC 4.2.1.18). Catalysed by methylglutaconyl-CoA hydratase: DK65_1344.
Step 8: (S)-3-Hydroxy-3-methylglutaryl-CoA => Acetoacetate. (S)-3-Hydroxy-3-methylglutaryl-CoA <=> Acetyl-CoA + Acetoacetate (R01360, EC 4.1.3.4). Catalysed by hydroxymethylglutaryl-CoA lyase: DK65_1343.

Reaction sequence 2
Step 1: Propanoyl-CoA => (S)-Methylmalonyl-CoA. ATP + Propanoyl-CoA + HCO3- <=> ADP + Orthophosphate + (S)-Methylmalonyl-CoA (R01859, EC 6.4.1.3). Catalysed by propionyl-CoA carboxylase alpha subunit: pccA (DK65_188); propionyl-CoA carboxylase beta subunit: pccB (DK65_189).
Step 2: (S)-Methylmalonyl-CoA <=> (R)-Methylmalonyl-CoA. (R)-Methylmalonyl-CoA <=> (S)-Methylmalonyl-CoA (R02765, EC 5.1.99.1). Catalysed by methylmalonyl-CoA/ethylmalonyl-CoA epimerase: mce (DK65_547).
Step 3: (R)-Methylmalonyl-CoA <=> Succinyl-CoA (R00833, EC 5.4.99.2). Catalysed by methylmalonyl-CoA mutase: DK65_187.

Further reactions
* 3-Methyl-2-oxobutanoic acid + Thiamin diphosphate => 2-Methyl-1-hydroxypropyl-ThPP. 3-Methyl-2-oxobutanoic acid + Thiamin diphosphate <=> 2-Methyl-1-hydroxypropyl-ThPP + CO2 (R07599, EC 1.2.4.4). Catalysed by 2-oxoisovalerate dehydrogenase E1 component subunit alpha: bkdA1; 2-oxoisovalerate dehydrogenase E1 component subunit beta: bkdA2; 2-oxoisovalerate dehydrogenase E1 component: DK65_2424.
* 2-Methyl-1-hydroxypropyl-ThPP + Enzyme N6-(lipoyl)lysine <=> [Dihydrolipoyllysine-residue (2-methylpropanoyl)transferase] S-(2-methylpropanoyl)dihydrolipoyllysine + Thiamin diphosphate (R07600, EC 1.2.4.4). Catalysed by 2-oxoisovalerate dehydrogenase E1 component subunit alpha: bkdA1; 2-oxoisovalerate dehydrogenase E1 component subunit beta: bkdA2; 2-oxoisovalerate dehydrogenase E1 component: DK65_2424.
* (S)-3-Methyl-2-oxopentanoic acid + Thiamin diphosphate => 2-Methyl-1-hydroxybutyl-ThPP. (S)-3-Methyl-2-oxopentanoic acid + Thiamin diphosphate <=> 2-Methyl-1-hydroxybutyl-ThPP + CO2 (R07603, EC 1.2.4.4). Catalysed by 2-oxoisovalerate dehydrogenase E1 component subunit alpha: bkdA1; 2-oxoisovalerate dehydrogenase E1 component subunit beta: bkdA2; 2-oxoisovalerate dehydrogenase E1 component: DK65_2424.
* Enzyme N6-(lipoyl)lysine + 2-Methyl-1-hydroxybutyl-ThPP => [Dihydrolipoyllysine-residue (2-methylpropanoyl)transferase] S-(2-methylbutanoyl)dihydrolipoyllysine + Thiamin diphosphate. 2-Methyl-1-hydroxybutyl-ThPP + Enzyme N6-(lipoyl)lysine <=> [Dihydrolipoyllysine-residue (2-methylpropanoyl)transferase] S-(2-methylbutanoyl)dihydrolipoyllysine + Thiamin diphosphate (R07604, EC 1.2.4.4). Catalysed by 2-oxoisovalerate dehydrogenase E1 component subunit alpha: bkdA1; 2-oxoisovalerate dehydrogenase E1 component subunit beta: bkdA2; 2-oxoisovalerate dehydrogenase E1 component: DK65_2424.
* [Dihydrolipoyllysine-residue (2-methylpropanoyl)transferase] S-(2-methylbutanoyl)dihydrolipoyllysine => (S)-2-Methylbutanoyl-CoA + Enzyme N6-(dihydrolipoyl)lysine. (S)-2-Methylbutanoyl-CoA + Enzyme N6-(dihydrolipoyl)lysine <=> CoA + [Dihydrolipoyllysine-residue (2-methylpropanoyl)transferase] S-(2-methylbutanoyl)dihydrolipoyllysine (R03174, EC 2.3.1.168). Catalysed by 2-oxoisovalerate dehydrogenase E2 component (dihydrolipoyl transacylase): bkdB.
* (S)-2-Methylbutanoyl-CoA => 2-Methylbut-2-enoyl-CoA. (S)-2-Methylbutanoyl-CoA + Acceptor <=> 2-Methylbut-2-enoyl-CoA + Reduced acceptor (R03172, EC 1.3.8.1, 1.3.8.7). Catalysed by butyryl-CoA dehydrogenase: DK65_3172; acyl-CoA dehydrogenase: DK65_2845.
* 2-Methylbut-2-enoyl-CoA => (2S,3S)-3-Hydroxy-2-methylbutanoyl-CoA. (2S,3S)-3-Hydroxy-2-methylbutanoyl-CoA <=> 2-Methylbut-2-enoyl-CoA + H2O (R04204, EC 4.2.1.17). Catalysed by enoyl-CoA hydratase: DK65_1358, DK65_2252; 3-hydroxyacyl-CoA dehydrogenase / enoyl-CoA hydratase / 3-hydroxybutyryl-CoA epimerase: DK65_2849.
* (2S,3S)-3-Hydroxy-2-methylbutanoyl-CoA <=> 2-Methylacetoacetyl-CoA. (2S,3S)-3-Hydroxy-2-methylbutanoyl-CoA + NAD+ <=> 2-Methylacetoacetyl-CoA + NADH + H+ (R04203, EC 1.1.1.35). Catalysed by 3-hydroxyacyl-CoA dehydrogenase / enoyl-CoA hydratase / 3-hydroxybutyryl-CoA epimerase: DK65_2849.
* Acetyl-CoA <=> Acetoacetyl-CoA. 2 Acetyl-CoA <=> CoA + Acetoacetyl-CoA (R00238, EC 2.3.1.9). Catalysed by acetyl-CoA C-acetyltransferase: phbA (DK65_1738), DK65_2848, DK65_3171.
* [Dihydrolipoyllysine-residue (2-methylpropanoyl)transferase] S-(2-methylpropanoyl)dihydrolipoyllysine => 2-Methylpropanoyl-CoA + Enzyme N6-(dihydrolipoyl)lysine. 2-Methylpropanoyl-CoA + Enzyme N6-(dihydrolipoyl)lysine <=> CoA + [Dihydrolipoyllysine-residue (2-methylpropanoyl)transferase] S-(2-methylpropanoyl)dihydrolipoyllysine (R02662, EC 2.3.1.168). Catalysed by 2-oxoisovalerate dehydrogenase E2 component (dihydrolipoyl transacylase): bkdB.
* 2-Methylpropanoyl-CoA => 2-Methylprop-2-enoyl-CoA. 2-Methylpropanoyl-CoA + Acceptor <=> 2-Methylprop-2-enoyl-CoA + Reduced acceptor (R02661, EC 1.3.8.1, 1.3.8.7). Catalysed by butyryl-CoA dehydrogenase: DK65_3172; acyl-CoA dehydrogenase: DK65_2845.
* 2-Methylprop-2-enoyl-CoA => (S)-3-Hydroxyisobutyryl-CoA. 2-Methylprop-2-enoyl-CoA + H2O <=> (S)-3-Hydroxyisobutyryl-CoA (R04224, EC 4.2.1.17). Catalysed by enoyl-CoA hydratase: DK65_1358, DK65_2252; 3-hydroxyacyl-CoA dehydrogenase / enoyl-CoA hydratase / 3-hydroxybutyryl-CoA epimerase: DK65_2849.
* (S)-3-Hydroxyisobutyrate <=> (S)-Methylmalonate semialdehyde. (S)-3-Hydroxyisobutyrate + NAD+ <=> (S)-Methylmalonate semialdehyde + NADH + H+ (R05066, EC 1.1.1.31). Catalysed by 3-hydroxyisobutyrate dehydrogenase: mmsB (DK65_65).
* (S)-Methylmalonate semialdehyde => Methylmalonate. (S)-Methylmalonate semialdehyde + NAD+ + H2O <=> Methylmalonate + NADH + H+ (R03869, EC 1.2.1.3). Catalysed by aldehyde dehydrogenase (NAD+): DK65_2639, aldA (DK65_2961).
* 3-Methylcrotonyl-CoA <=> 3-Hydroxyisovaleryl-CoA. 3-Hydroxyisovaleryl-CoA <=> 3-Methylcrotonyl-CoA + H2O (R04137, EC 4.2.1.17). Catalysed by enoyl-CoA hydratase: DK65_1358, DK65_2252; 3-hydroxyacyl-CoA dehydrogenase / enoyl-CoA hydratase / 3-hydroxybutyryl-CoA epimerase: DK65_2849.
* Acetoacetate => Acetoacetyl-CoA. ATP + Acetoacetate + CoA <=> AMP + Diphosphate + Acetoacetyl-CoA (R01357, EC 6.2.1.16). Catalysed by acetoacetyl-CoA synthetase: DK65_1339.
* L-Valine <=> 3-Methyl-2-oxobutanoic acid. L-Valine + 2-Oxoglutarate <=> 3-Methyl-2-oxobutanoic acid + L-Glutamate (R01214, EC 2.6.1.42). Catalysed by branched-chain amino acid aminotransferase: DK65_2966.
* 2-Methyl-3-oxopropanoate => Propanoyl-CoA. 2-Methyl-3-oxopropanoate + CoA + NAD+ <=> Propanoyl-CoA + CO2 + NADH + H+ (R00922, EC 1.2.1.27). Catalysed by malonate-semialdehyde dehydrogenase (acetylating) / methylmalonate-semialdehyde dehydrogenase: mmsA (DK65_1686).
* L-Isoleucine <=> (S)-3-Methyl-2-oxopentanoic acid. L-Isoleucine + 2-Oxoglutarate <=> (S)-3-Methyl-2-oxopentanoic acid + L-Glutamate (R02199, EC 2.6.1.42). Catalysed by branched-chain amino acid aminotransferase: DK65_2966.
* L-3-Aminoisobutanoate <=> (S)-Methylmalonate semialdehyde. L-Alanine + (S)-Methylmalonate semialdehyde <=> Pyruvate + L-3-Aminoisobutanoate (R04187, EC 2.6.1.18). Catalysed by beta-alanine--pyruvate transaminase: DK65_2726.

Name of this pathway: Valine, leucine and isoleucine degradation - Brucella pinnipedialis 6/566
KEGG pathway bpv00280
Class: Metabolism > Amino acid metabolism

Modules complete in this genome
* Leucine degradation, leucine => acetoacetate + acetyl-CoA (M00036)
* Propanoyl-CoA metabolism, propanoyl-CoA => succinyl-CoA (M00741)
